Inorganic Ion Transport and Metabolism in an organism or community that the file does not name
Subsystem of 126 (SBRG/bigg_models), a genome-scale metabolic model of an organism or community that the file does not name. It holds 117 reactions and 78 genes.

reaction | equation | compartment | EC | gene rule | PMID
AGt3: Silver transport out via proton antiport | H+ [extracellular] + silver [cytosol] => silver [extracellular] + H+ [cytosol] | several | - | ECBD_3090 and ECBD_3089 and ECBD_3088 and ECBD_3087 | -
ARBTNR1: Aerobactin reductase | FADH2 + 2 Aerobactin => FAD + 2 Fe2+ + 2 aerobactin minus Fe3 + 2 H+ | cytosol | - | - | -
ARBTNtpp: Aerobactin secretion (to periplasm) | aerobactin minus Fe3 [cytosol] + H+ [periplasm] => aerobactin minus Fe3 [periplasm] + H+ [cytosol] | several | - | - | -
FE2t3pp: Iron (Fe+2) transport out via proton antiport (periplasm) | H+ [periplasm] + Fe2+ [cytosol] => H+ [cytosol] + Fe2+ [periplasm] | several | - | ECBD_4109 | -
FE2tpp: Iron (+2) transport in via permease (no H+) | Fe2+ [periplasm] => Fe2+ [cytosol] | several | - | ECBD_0700 | -
FE2abcpp: Iron (II) transport via ABC system (periplasm) | ATP [cytosol] + Fe2+ [periplasm] + H2O [cytosol] => ADP [cytosol] + Phosphate [cytosol] + H+ [cytosol] + Fe2+ [cytosol] | several | - | ECBD_0336 | -
FE2t2pp: Iron (II) transport in via proton symport (periplasm) | Fe2+ [periplasm] + H+ [periplasm] => Fe2+ [cytosol] + H+ [cytosol] | several | - | ECBD_1281 | -
FEROpp: Ferroxidase | 4 Fe2+ + O2 + 4 H+ => 2 H2O + 4 Fe3+ | periplasm | 1.16.3.1 | ECBD_3496 | -
FE3abcpp: Iron (III) transport via ABC system (periplasm to cytoplasm) | ATP [cytosol] + Fe3+ [periplasm] + H2O [cytosol] => ADP [cytosol] + H+ [cytosol] + Phosphate [cytosol] + Fe3+ [cytosol] | several | 3.6.3.30 | - | -
ARBTNR2: Aerobactin reductase | Reduced FMN + 2 Aerobactin => FMN + 2 aerobactin minus Fe3 + 2 H+ + 2 Fe2+ | cytosol | - | - | -
ARBTNR3: Aerobactin reductase | Reduced riboflavin + 2 Aerobactin => 2 aerobactin minus Fe3 + 2 Fe2+ + Riboflavin + 2 H+ | cytosol | - | - | -
ARBTNexs: Aerobactin Fe-loading reaction (spontaneous) | Fe3+ + aerobactin minus Fe3 => Aerobactin | extracellular | - | none (spontaneous) | -
CA2t3pp: Calcium (Ca+2) transport out via proton antiport (periplasm) | H+ [periplasm] + Calcium [cytosol] => H+ [cytosol] + Calcium [periplasm] | several | - | ECBD_2403 | -
CAt6pp: Calcium / sodium antiporter (1:1) | Calcium [cytosol] + Sodium [periplasm] <=> Calcium [periplasm] + Sodium [cytosol] | several | - | ECBD_0546 | -
CLt3_2pp: Chloride transport out via proton antiport (2:1) (periplasm) | H+ [cytosol] + 2 Chloride [periplasm] => H+ [periplasm] + 2 Chloride [cytosol] | several | - | ECBD_3463 or ECBD_2054 | -
CPGNR1: Coprogen(Fe(III)) reductase | 2 coprogen + FADH2 => FAD + 2 coprogen unloaded (no Fe(III)) + 2 Fe2+ + 2 H+ | cytosol | - | - | -
CPGNUtpp: Coprogen unloaded secretion | coprogen unloaded (no Fe(III)) [cytosol] + H+ [periplasm] => coprogen unloaded (no Fe(III)) [periplasm] + H+ [cytosol] | several | - | - | -
CPGNUtex: Coprogen unloaded secretion (extracellular) | coprogen unloaded (no Fe(III)) [periplasm] + H+ [periplasm] => coprogen unloaded (no Fe(III)) [extracellular] + H+ [cytosol] | several | - | - | -
CPGNexs: Coprogen Fe-loading reaction (spontaneaous) | coprogen unloaded (no Fe(III)) + Fe3+ => coprogen | extracellular | - | none (spontaneous) | -
CPGNR2: Coprogen(Fe(III)) reductase | 2 coprogen + Reduced FMN => FMN + 2 coprogen unloaded (no Fe(III)) + 2 Fe2+ + 2 H+ | cytosol | - | - | -
CPGNR3: Coprogen(Fe(III)) reductase | 2 coprogen + Reduced riboflavin => 2 coprogen unloaded (no Fe(III)) + Riboflavin + 2 H+ + 2 Fe2+ | cytosol | - | - | -
CU1abcpp: Copper (Cu +1) ABC transporter (periplasm) | ATP [cytosol] + H2O [cytosol] + Cu+ [cytosol] => ADP [cytosol] + H+ [cytosol] + Cu+ [periplasm] + Phosphate [cytosol] | several | 3.6.3.54 | ECBD_3172 | -
CU1Opp: Cuprous Oxidase (Cu+1) | 4 H+ + O2 + 4 Cu+ => 2 H2O + 4 Cu2+ | periplasm | 1.16.3 | ECBD_3496 | -
CU2tpp: Copper transport in via permease (no H+) | Cu2+ [periplasm] => Cu2+ [cytosol] | several | - | ECBD_0700 | -
CU2abcpp: Copper (Cu+2) ABC transporter (periplasm) | ATP [cytosol] + Cu2+ [cytosol] + H2O [cytosol] => ADP [cytosol] + Cu2+ [periplasm] + H+ [cytosol] + Phosphate [cytosol] | several | 3.6.3, 3.6.3.4 | ECBD_0272 | -
CYANSTpp: Cyanide sulfurtransferase (periplasmic) | Thiosulfate + Hydrogen cyanide => H+ + Sulfite + Thiocyanate | periplasm | 2.8.1.1 | ECBD_2309 | -
FDMO: FMNH2-dependent monooxygenase | Reduced FMN + Isethionic acid + O2 => Glycolaldehyde + H+ + FMN + H2O + Sulfite | cytosol | 1.14.14.5 | ECBD_2660 | -
FDMO2: FMNH2-dependent monooxygenase (methanesulfonate) | O2 + methanesulfonate + Reduced FMN => Sulfite + H2O + H+ + Formaldehyde + FMN | cytosol | 1.14.14.34, 1.14.14.5, 1.14.14. | ECBD_2660 | -
FDMO3: FMNH2-dependent monooxygenase (ethanesulfonate) | ethanesulfonate + Reduced FMN + O2 => Sulfite + FMN + Acetaldehyde + H2O + H+ | cytosol | - | ECBD_2660 | -
FDMO4: FMNH2-dependent monooxygenase (butanesulfonate) | butanesulfonate + O2 + Reduced FMN => Sulfite + H+ + FMN + Butanal + H2O | cytosol | 1.14.14.5 | ECBD_2660 | -
FDMO6: FMNH2-dependent monooxygenase (sulfoacetate) | sulfoacetate + O2 + Reduced FMN => Glyoxylate + Sulfite + H2O + H+ + FMN | cytosol | - | ECBD_2660 | -
FE3DCITabcpp: Iron transport from ferric-dicitrate via ABC system (periplasm) | ATP [cytosol] + H2O [cytosol] + Fe(III)dicitrate [periplasm] => Fe3+ [cytosol] + ADP [cytosol] + 2 Citrate [cytosol] + Phosphate [cytosol] + H+ [cytosol] | several | - | ECBD_3748 and ECBD_3749 and ECBD_3750 and ECBD_3751 | -
FE3DHBZSabcpp: Ferric 2,3-dihydroxybenzoylserine transport via ABC system (periplasm) | ATP [cytosol] + ferric 2,3-dihydroxybenzoylserine [periplasm] + H2O [cytosol] => ADP [cytosol] + Phosphate [cytosol] + H+ [cytosol] + ferric 2,3-dihydroxybenzoylserine [cytosol] | several | - | ECBD_3063 and ECBD_3067 and ECBD_3065 and ECBD_3066 | -
FE3DHBZR: Release of Fe(III) from ferric 2,3-dihydroxybenzoylserine | ferric 2,3-dihydroxybenzoylserine => 2,3-dihydroxybenzoylserine + Fe3+ | cytosol | - | - | -
FE3HOXabcpp: Ferric-dicitrate transport via ABC system (periplasm) | ATP [cytosol] + Fe(III)hydroxamate [periplasm] + H2O [cytosol] => ADP [cytosol] + Phosphate [cytosol] + H+ [cytosol] + Fe(III)hydroxamate [cytosol] | several | - | ECBD_3465 and ECBD_3467 and ECBD_3466 | -
FE3HOXR1: Fe(III)hydroxamate reductase | FADH2 + 2 Fe(III)hydroxamate => FAD + 2 H+ + 2 Fe2+ + 2 Fe(III)hydoxamate, unloaded | cytosol | - | - | -
FE3HOXUtex: Fe(III)hydroxamate unloaded secretion | H+ [periplasm] + Fe(III)hydoxamate, unloaded [cytosol] => H+ [cytosol] + Fe(III)hydoxamate, unloaded [periplasm] | several | - | - | -
FE3HOXUtpp: Fe(III)hydroxamate unloaded secretion (extracellular) | H+ [periplasm] + Fe(III)hydoxamate, unloaded [periplasm] => Fe(III)hydoxamate, unloaded [extracellular] + H+ [cytosol] | several | - | - | -
FE3HOXexs: Fe(III) hydroxamate Fe-loading reaction (spontaneaous) | Fe3+ + Fe(III)hydoxamate, unloaded => Fe(III)hydroxamate | extracellular | - | none (spontaneous) | -
FE3HOXR2: Fe(III)hydroxamate reductase | 2 Fe(III)hydroxamate + Reduced FMN => FMN + 2 H+ + 2 Fe(III)hydoxamate, unloaded + 2 Fe2+ | cytosol | - | - | -
FE3HOXR3: Fe(III)hydroxamate reductase | Reduced riboflavin + 2 Fe(III)hydroxamate => Riboflavin + 2 Fe2+ + 2 Fe(III)hydoxamate, unloaded + 2 H+ | cytosol | - | - | -
FECRMabcpp: Ferrichrome transport via ABC system (periplasm) | ATP [cytosol] + H2O [cytosol] + Ferrichrome [periplasm] => ADP [cytosol] + Phosphate [cytosol] + Ferrichrome [cytosol] + H+ [cytosol] | several | 3.6.3.34 | ECBD_3465 and ECBD_3467 and ECBD_3466 | -
FECRMR1: Ferrichrome reductase | FADH2 + 2 Ferrichrome => FAD + 2 Ferrichrome minus Fe(III) + 2 H+ + 2 Fe2+ | cytosol | - | - | -
FECRMUtpp: Ferrichrome (minus Fe) secretion (to periplasm) | Ferrichrome minus Fe(III) [cytosol] + H+ [periplasm] => H+ [cytosol] + Ferrichrome minus Fe(III) [periplasm] | several | - | - | -
FECRMUtex: Ferrichrome (minus Fe) secretion (to extracellular) | H+ [periplasm] + Ferrichrome minus Fe(III) [periplasm] => H+ [cytosol] + Ferrichrome minus Fe(III) [extracellular] | several | - | - | -
FECRMexs: Ferrichrome Fe(III)-loading reaction (spontaneous) | Fe3+ + Ferrichrome minus Fe(III) => Ferrichrome | extracellular | - | none (spontaneous) | -
FECRMR2: Ferrichrome reductase | 2 Ferrichrome + Reduced FMN => FMN + 2 Ferrichrome minus Fe(III) + 2 H+ + 2 Fe2+ | cytosol | - | - | -
FECRMR3: Ferrichrome reductase | Reduced riboflavin + 2 Ferrichrome => 2 Ferrichrome minus Fe(III) + Riboflavin + 2 Fe2+ + 2 H+ | cytosol | - | - | -
FEENTERabcpp: Fe-enterobactin transport via ABC system (periplasm) | Fe-enterobactin [periplasm] + ATP [cytosol] + H2O [cytosol] => ADP [cytosol] + H+ [cytosol] + Phosphate [cytosol] + Fe-enterobactin [cytosol] | several | 3.6.3.34 | ECBD_3063 and ECBD_3067 and ECBD_3065 and ECBD_3066 | -
ENTERES2: Enterochelin Esterase (Fe containing) | Fe-enterobactin + 3 H2O => 3 2,3-dihydroxybenzoylserine + 3 H+ + Fe3+ | cytosol | - | ECBD_3071 | -
FEENTERR1: Fe-enterobactin reduction (Fe(III)-unloading) | FADH2 + 2 Fe-enterobactin => FAD + 2 Enterochelin + 2 H+ + 2 Fe2+ | cytosol | - | - | -
ENTERES: Enterochelin Esterase | Enterochelin + 3 H2O => 3 2,3-dihydroxybenzoylserine + 3 H+ | cytosol | 3.1.1 | ECBD_3071 | -
ENTERH: Enterobactin hydrolase | Enterochelin + H2O => 2-3-dihydroxybenzoylserine trimer | cytosol | - | ECBD_3071 | -
FEENTERR2: Fe-enterobactin reduction (Fe(III)-unloading) | Reduced FMN + 2 Fe-enterobactin => 2 Enterochelin + FMN + 2 H+ + 2 Fe2+ | cytosol | - | - | -
FEENTERR3: Fe-enterobactin reduction (Fe(III)-unloading) | Reduced riboflavin + 2 Fe-enterobactin => 2 Enterochelin + Riboflavin + 2 H+ + 2 Fe2+ | cytosol | - | - | -
FEENTERtex: Enterochelin transport (secretion periplasm) | H+ [periplasm] + Enterochelin [periplasm] => Enterochelin [extracellular] + H+ [cytosol] | several | - | ECBD_0704 | -
FEENTERexs: Enterobactin Fe(III) binding (spontaneous) | Fe3+ + Enterochelin => Fe-enterobactin | extracellular | - | none (spontaneous) | -
FEOXAMabcpp: Ferroxamine transport via ABC system (periplasm) | ATP [cytosol] + H2O [cytosol] + ferroxamine [periplasm] => ADP [cytosol] + H+ [cytosol] + Phosphate [cytosol] + ferroxamine [cytosol] | several | - | ECBD_3465 and ECBD_3467 and ECBD_3466 | -
FEOXAMR1: Ferroxamine reductase | 2 ferroxamine + FADH2 => FAD + 2 H+ + 2 ferroxamine minus Fe(3) + 2 Fe2+ | cytosol | - | ECBD_3652 | -
FEOXAMUtpp: Ferroxamine (minus Fe3) secretion (to periplasm) | ferroxamine minus Fe(3) [cytosol] + H+ [periplasm] => ferroxamine minus Fe(3) [periplasm] + H+ [cytosol] | several | - | - | -
FEOXAMUtex: Ferroxamine (minus Fe3) secretion (to extracellular) | ferroxamine minus Fe(3) [periplasm] + H+ [periplasm] => ferroxamine minus Fe(3) [extracellular] + H+ [cytosol] | several | - | - | -
FEOXAMexs: Ferroxamine Fe3-loading reaction (spontaneous) | Fe3+ + ferroxamine minus Fe(3) => ferroxamine | extracellular | - | none (spontaneous) | -
FEOXAMR2: Ferroxamine reductase | Reduced FMN + 2 ferroxamine => FMN + 2 ferroxamine minus Fe(3) + 2 Fe2+ + 2 H+ | cytosol | - | ECBD_3652 | -
FEOXAMR3: Ferroxamine reductase | Reduced riboflavin + 2 ferroxamine => 2 ferroxamine minus Fe(3) + Riboflavin + 2 H+ + 2 Fe2+ | cytosol | - | ECBD_3652 | -
H2SO: Hydrogen sulfide oxidation | Hydrogen sulfide + 2 O2 => Sulfate + 2 H+ | cytosol | - | - | -
HG2abcpp: Mercury (Hg+2) ABC transporter (periplasm) | ATP [cytosol] + Hg2+ [cytosol] + H2O [cytosol] => ADP [cytosol] + Phosphate [cytosol] + Hg2+ [periplasm] + H+ [cytosol] | several | - | ECBD_0272 | -
HG2t3pp: Mercury (Hg+2) transport out via proton antiport (periplasm) | H+ [periplasm] + Hg2+ [cytosol] => Hg2+ [periplasm] + H+ [cytosol] | several | - | ECBD_4109 | -
MG2t3_2pp: Magnesium (Mg+2) transport in/out via proton antiport (periplasm) | magnesium [periplasm] + 2 H+ [cytosol] <=> 2 H+ [periplasm] + magnesium [cytosol] | several | - | - | -
MG2tpp: Magnesium (+2) transport in via diffusion | magnesium [periplasm] => magnesium [cytosol] | several | - | ECBD_4224 | -
MG2uabcpp: Magnesium (Mg+2) ABC transporter (ubtake, periplasm) | ATP [cytosol] + magnesium [periplasm] + H2O [cytosol] => ADP [cytosol] + Phosphate [cytosol] + magnesium [cytosol] + H+ [cytosol] | several | 3.6.3.2 | ECBD_3791 | -
MOBDabcpp: Molybdate transport via ABC system (periplasm) | ATP [cytosol] + Molybdate [periplasm] + H2O [cytosol] => ADP [cytosol] + Phosphate [cytosol] + Molybdate [cytosol] + H+ [cytosol] | several | 3.6.3.29 | (ECBD_1259 and ECBD_1257 and ECBD_1258 and ECBD_4107) or (ECBD_1259 and ECBD_1256 and ECBD_1257 and ECBD_1258) | -
N2Otpp: Nitrious oxide transport (diffusion) | Nitrous oxide [periplasm] <=> Nitrous oxide [cytosol] | several | - | none (spontaneous) | -
NAt3_1p5pp: Sodium proton antiporter (H:NA is 1.5) (periplasm) | 2 Sodium [cytosol] + 3 H+ [periplasm] => 3 H+ [cytosol] + 2 Sodium [periplasm] | several | - | ECBD_2436 | -
NAt3_2pp: Sodium proton antiporter (H:NA is 2) (periplasm) | 2 H+ [periplasm] + Sodium [cytosol] => Sodium [periplasm] + 2 H+ [cytosol] | several | - | ECBD_3600 | -
NAt3pp: Sodium transport out via proton antiport (cytoplasm to periplasm) | Sodium [cytosol] + H+ [periplasm] => H+ [cytosol] + Sodium [periplasm] | several | - | ECBD_2781 or ECBD_2403 | -
NH4tpp: Ammonia reversible transport (periplasm) | Ammonium [periplasm] <=> Ammonium [cytosol] | several | - | ECBD_3204 (can also be spontaneous) | -
NOtpp: NO transport (diffusion) | Nitric oxide [periplasm] <=> Nitric oxide [cytosol] | several | - | none (spontaneous) | -
O2tpp: O2 transport via diffusion (periplasm) | O2 [periplasm] <=> O2 [cytosol] | several | - | none (spontaneous) | -
PIt2rpp: Phosphate reversible transport via symport (periplasm) | Phosphate [periplasm] + H+ [periplasm] <=> Phosphate [cytosol] + H+ [cytosol] | several | - | ECBD_0751 or ECBD_0248 | -
PIuabcpp: Phosphate transport via ABC system (uptake, periplasm) | ATP [cytosol] + H2O [cytosol] + Phosphate [periplasm] => ADP [cytosol] + 2 Phosphate [cytosol] + H+ [cytosol] | several | 3.6.3.27 | ECBD_4306 and ECBD_4307 and ECBD_4305 and ECBD_4304 | -
SELtpp: Selenate transport via proton symport (periplasm) | 2 H+ [periplasm] + Selenate [periplasm] => 2 H+ [cytosol] + Selenate [cytosol] | several | - | ECBD_1259 and ECBD_1256 and ECBD_1257 and ECBD_1258 | -
SELR: Selenate reductase | Menaquinol 8 + Selenate => selenite + Menaquinone 8 + H2O | cytosol | - | ECBD_2059 and ECBD_2058 and ECBD_2057 and ECBD_2056 | -
SELGTHR: Selenate glutathione reductase | 2 H+ + selenite + 4 Reduced glutathione => Oxidized glutathione + 3 H2O + Selenodiglutathione | cytosol | - | - | -
SELGTHR2: Selenate glutathione reductase II | H+ + NADPH + Selenodiglutathione => Reduced glutathione + Glutathiolselenolate + NADP+ | cytosol | - | - | -
SELGTHR3: Selenate glutathione reductase III | Glutathiolselenolate + NADPH => Selenide + NADP+ + Reduced glutathione | cytosol | - | - | -
ASR: Arsenate reductase | arsenate + 2 Reduced glutathione => arsenite + Oxidized glutathione + H2O | cytosol | 1.20.4.1 | ECBD_0237 and ECBD_2536 | -
SLNTtpp: Selenite transport via proton symport (periplasm) | selenite [periplasm] + H+ [periplasm] => H+ [cytosol] + selenite [cytosol] | several | - | ECBD_1259 and ECBD_1256 and ECBD_1257 and ECBD_1258 | -
SO2tpp: SO2 transport via diffusion (periplasm) | sulfur dioxide [periplasm] <=> sulfur dioxide [cytosol] | several | - | none (spontaneous) | -
SO4t2pp: Sulfate transport in via proton symport (periplasm to cytoplasm) | H+ [periplasm] + Sulfate [periplasm] => H+ [cytosol] + Sulfate [cytosol] | several | - | ECBD_2415 | -
SULabcpp: Sulfate transport via ABC system (periplasm) | ATP [cytosol] + H2O [cytosol] + Sulfate [periplasm] => ADP [cytosol] + Phosphate [cytosol] + Sulfate [cytosol] + H+ [cytosol] | several | 3.6.3.25 | (ECBD_1259 and ECBD_1256 and ECBD_1257 and ECBD_1258) or (ECBD_1259 and ECBD_1257 and ECBD_1258 and ECBD_4107) | -
TSULabcpp: Thiosulfate transport via ABC system (periplasm) | ATP [cytosol] + H2O [cytosol] + Thiosulfate [periplasm] => Thiosulfate [cytosol] + ADP [cytosol] + Phosphate [cytosol] + H+ [cytosol] | several | 3.6.3.25 | (ECBD_1259 and ECBD_1256 and ECBD_1257 and ECBD_1258) or (ECBD_1259 and ECBD_1257 and ECBD_1258 and ECBD_4107) | -
ENTERtex | Enterochelin [periplasm] + H+ [periplasm] => Enterochelin [extracellular] + H+ [cytosol] | several | - | ECBD_0704 | -
SALCHS4FEabcpp: Salmochelin S4 Fe III transport via ABC system periplasm | ATP [cytosol] + H2O [cytosol] + Salmochelin-S4-Fe-III [periplasm] => Salmochelin-S4-Fe-III [cytosol] + ADP [cytosol] + H+ [cytosol] + Phosphate [cytosol] | several | - | ECBD_3063 and ECBD_3067 and ECBD_3065 and ECBD_3066 | -
SALCHS4FEexs: Salmochelin S4 Fe III binding spontaneous | Fe3+ + Salmochelin-S4 => Salmochelin-S4-Fe-III | extracellular | - | none (spontaneous) | -
SALCHS2FEexs: Salmochelin s2 Fe III sequestration | Fe3+ + Salmochelin-S2 => Salmochelin-S2-Fe-III | extracellular | - | none (spontaneous) | -
SALCHS2FEabcpp: Salmochelin s2 Fe III transport via ABC system periplasm | ATP [cytosol] + Salmochelin-S2-Fe-III [periplasm] + H2O [cytosol] => Salmochelin-S2-Fe-III [cytosol] + ADP [cytosol] + Phosphate [cytosol] + H+ [cytosol] | several | - | ECBD_3063 and ECBD_3067 and ECBD_3065 and ECBD_3066 | -
CD2abcpp: Cadmium (Cd+2) ABC transporter (periplasm) | ATP [cytosol] + H2O [cytosol] + Cadmium [cytosol] => ADP [cytosol] + Phosphate [cytosol] + Cadmium [periplasm] + H+ [cytosol] | several | 3.6.3.3, 3.6.3.46 | ECBD_0272 | -
CD2tpp: Cadmium (+2) transport in via permease (no H+) | Cadmium [periplasm] => Cadmium [cytosol] | several | - | ECBD_0700 | -
CD2t3pp: Cadmium (Cd+2) transport out via proton antiport (periplasm) | H+ [periplasm] + Cadmium [cytosol] => Cadmium [periplasm] + H+ [cytosol] | several | - | ECBD_4109 or ECBD_2915 | -
COBALT2abcpp: Cobalt (Co+2) ABC transporter (periplasm) | ATP [cytosol] + Co2+ [cytosol] + H2O [cytosol] => ADP [cytosol] + Phosphate [cytosol] + Co2+ [periplasm] + H+ [cytosol] | several | - | ECBD_0272 | -
COBALT2tpp: Cobalt transport in via permease (no H+) | Co2+ [periplasm] => Co2+ [cytosol] | several | - | ECBD_0700 or ECBD_4224 | -
COBALT2t3pp: Cobalt (Co+2) transport out via proton antiport (periplasm) | H+ [periplasm] + Co2+ [cytosol] => Co2+ [periplasm] + H+ [cytosol] | several | - | ECBD_2915 or ECBD_4109 | -
Kabcpp: Potassium ABC transporter (periplasm) | potassium [periplasm] + ATP [cytosol] + H2O [cytosol] => ADP [cytosol] + Phosphate [cytosol] + potassium [cytosol] + H+ [cytosol] | several | 3.6.3.10, 3.6.3.12 | ECBD_2962 and ECBD_2963 and ECBD_2964 | -
Kt3pp: Potassium transport out via proton antiport (periplasm) | H+ [periplasm] + potassium [cytosol] => potassium [periplasm] + H+ [cytosol] | several | - | ECBD_2403 or ECBD_2781 or ECBD_0398 or ECBD_3568 | -
Kt2pp: Potassium transport in via proton symport (periplasm) | potassium [periplasm] + H+ [periplasm] => H+ [cytosol] + potassium [cytosol] | several | - | (ECBD_2326 and ECBD_0462 and ECBD_4176) or ECBD_2372 or (ECBD_2326 and ECBD_0462 and ECBD_2255) or ECBD_4285 | -
MN2t3pp: Manganese (Mn+2) transport out via proton antiport (periplasm) | H+ [periplasm] + Mn2+ [cytosol] => H+ [cytosol] + Mn2+ [periplasm] | several | - | ECBD_4109 or ECBD_2915 | -
MN2tpp: Manganese transport in via permease (no H+) | Mn2+ [periplasm] => Mn2+ [cytosol] | several | - | ECBD_0700 | -
NI2abcpp: Nickle (Ni+2) ABC transporter (periplasm) | ATP [cytosol] + nickel [cytosol] + H2O [cytosol] => ADP [cytosol] + Phosphate [cytosol] + H+ [cytosol] + nickel [periplasm] | several | 3.6.3.24 | ECBD_0272 | -
NI2tpp: Nickel (+2) transport in via permease (no H+) | nickel [periplasm] => nickel [cytosol] | several | - | ECBD_4224 | -
NI2t3pp: Nickle (Ni+2) transport out via proton antiport (periplasm) | nickel [cytosol] + H+ [periplasm] => H+ [cytosol] + nickel [periplasm] | several | - | ECBD_4109 or ECBD_2915 | -
NI2uabcpp: Nickel transport via ABC system (uptake, periplasm) | ATP [cytosol] + H2O [cytosol] + nickel [periplasm] => ADP [cytosol] + Phosphate [cytosol] + nickel [cytosol] + H+ [cytosol] | several | 3.6.3.24 | (ECBD_0265 and ECBD_0264 and ECBD_0263 and ECBD_0262 and ECBD_0261) or ECBD_3791 | -
NO2t2rpp: Nitrite transport in via proton symport, reversible (periplasm) | H+ [periplasm] + Nitrite [periplasm] <=> Nitrite [cytosol] + H+ [cytosol] | several | - | ECBD_0381 or ECBD_2395 | -
NO3t7pp: Nitrate transport in via nitrite antiport (periplasm) | Nitrate [periplasm] + Nitrite [cytosol] => Nitrate [cytosol] + Nitrite [periplasm] | several | - | ECBD_2395 or ECBD_2169 | -
ZN2abcpp: Zinc (Zn+2) ABC transporter, efflux (periplasm) | Zinc [cytosol] + ATP [cytosol] + H2O [cytosol] => ADP [cytosol] + Zinc [periplasm] + Phosphate [cytosol] + H+ [cytosol] | several | 3.6.3.5 | ECBD_0272 | -
ZN2tpp: Zinc transport in via permease (no H+) | Zinc [periplasm] => Zinc [cytosol] | several | - | ECBD_0700 | -
ZN2t3pp: Zinc (Zn+2) transport out via proton antiport (periplasm) | Zinc [cytosol] + H+ [periplasm] => Zinc [periplasm] + H+ [cytosol] | several | - | ECBD_4109 or ECBD_2915 | -
ZNabcpp: Zinc (Zn+2) transport via ABC system (periplasm) | ATP [cytosol] + Zinc [periplasm] + H2O [cytosol] => Zinc [cytosol] + ADP [cytosol] + Phosphate [cytosol] + H+ [cytosol] | several | 3.6.3.5 | ECBD_1781 and ECBD_1779 and ECBD_1780 | -